Thiamine metabolism in Corynebacterium glyciniphilum AJ 3170
Subsystem of KBase model GCF_000626675.1, a genome-scale metabolic model of Corynebacterium glyciniphilum AJ 3170. It holds 8 reactions and 9 genes.
The model file names no subsystems; reactions are grouped by the subsystem or pathway that their identifiers have in BiGG, VMH, KEGG or MetaCyc, so a group may be only a fragment of its pathway.

1. glycine oxidase (rxn07295_c0), EC 1.4.3.19
   Glycine → 3 H+ + Iminoglycine  (cytosol)
   Genes: CGLY_RS10050

2. Thiamin hydrolase (rxn01537_c0), EC 3.5.99.2
   H2O + Thiamin → H+ + Toxopyrimidine + 4-Methyl-5--2-hydroxyethyl-thiazole  (cytosol)
   Genes: CGLY_RS04980

3. ATP:4-amino-5-hydroxymethyl-2-methylpyrimidine 5-phosphotransferase (rxn02484_c0), EC 2.7.1.49
   ATP + Toxopyrimidine ⇌ ADP + H+ + 4-Amino-5-phosphomethyl-2-methylpyrimidine  (cytosol)
   Genes: CGLY_RS09025 and CGLY_RS09075

4. ATP:4-amino-2-methyl-5-phosphomethylpyrimidine phosphotransferase (rxn03108_c0), EC 2.7.4.7
   ATP + H+ + 4-Amino-5-phosphomethyl-2-methylpyrimidine ⇌ ADP + 4-Amino-2-methyl-5-diphosphomethylpyrimidine  (cytosol)
   Genes: CGLY_RS09025 and CGLY_RS09075

5. 2-methyl-4-amino-5-hydroxymethylpyrimidine-diphosphate:4-methyl-5-(2-phosphoethyl)-thiazole 2-methyl-4-aminopyridine-5-methenyltransferase (rxn02305_c0), EC 2.5.1.3
   4-Methyl-5--2-phosphoethyl-thiazole + 4-Amino-2-methyl-5-diphosphomethylpyrimidine ⇌ PPi + Thiamine phosphate  (cytosol)
   Genes: CGLY_RS10045 and CGLY_RS09070

6. ATP:thiamin-phosphate phosphotransferase (rxn00438_c0), EC 2.7.4.16
   ATP + H+ + Thiamine phosphate ⇌ ADP + TPP  (cytosol)
   Genes: CGLY_RS07175

7. ATP:4-methyl-5-(2-hydroxyethyl)-thiazole 2-phosphotransferase (rxn03075_c0), EC 2.7.1.50
   ATP + 4-Methyl-5--2-hydroxyethyl-thiazole ⇌ ADP + H+ + 4-Methyl-5--2-phosphoethyl-thiazole  (cytosol)
   Genes: CGLY_RS09065

8. 1-Deoxy-D-xylulose-5-phosphate pyruvate-lyase (carboxylating) (rxn03909_c0), EC 2.2.1.7
   Pyruvate + H+ + Glyceraldehyde3-phosphate → CO2 + 1-deoxy-D-xylulose5-phosphate  (cytosol)
   Genes: CGLY_RS08080